Microbial metabolism in diverse environments - Rhodoferax aquaticus (part 1 of 2)
KEGG pathway rhg01120
Organism: Rhodoferax aquaticus (Prokaryotes > Bacteria > Betaproteobacteria > Rhodoferax)
Derived from the reference map by orthology, which does not show that the pathway is active here.
Class: Pathway map

Pentose phosphate pathway (Pentose phosphate cycle) (module M00004, complete in this genome):
1) beta-D-Glucose 6-phosphate <=> D-Glucono-1,5-lactone 6-phosphate. beta-D-Glucose 6-phosphate + NADP+ <=> D-Glucono-1,5-lactone 6-phosphate + NADPH + H+ (R02736, EC 1.1.1.363, 1.1.1.49). Catalysed by glucose-6-phosphate 1-dehydrogenase: zwf (EXZ61_17095). Alternatively: beta-D-Glucose 6-phosphate + NAD+ <=> D-Glucono-1,5-lactone 6-phosphate + NADH + H+ (R10907, EC 1.1.1.363). Catalysed by glucose-6-phosphate 1-dehydrogenase: zwf.
2) D-Glucono-1,5-lactone 6-phosphate <=> 6-Phospho-D-gluconate. D-Glucono-1,5-lactone 6-phosphate + H2O <=> 6-Phospho-D-gluconate (R02035, EC 3.1.1.31). Catalysed by 6-phosphogluconolactonase: EXZ61_08890.
3) 6-Phospho-D-gluconate <=> D-Ribulose 5-phosphate. 6-Phospho-D-gluconate + NADP+ <=> D-Ribulose 5-phosphate + CO2 + NADPH + H+ (R01528, EC 1.1.1.44). Catalysed by 6-phosphogluconate dehydrogenase: gnd (EXZ61_21445). Alternatively: 6-Phospho-D-gluconate + NAD+ <=> D-Ribulose 5-phosphate + CO2 + NADH + H+ (R10221, EC 1.1.1.343). Catalysed by 6-phosphogluconate dehydrogenase: gnd.
4) D-Ribulose 5-phosphate <=> D-Xylulose 5-phosphate (R01529, EC 5.1.3.1). Catalysed by ribulose-phosphate 3-epimerase: EXZ61_03780.
5) From the product of step 3: D-Ribulose 5-phosphate <=> D-Ribose 5-phosphate. D-Ribose 5-phosphate <=> D-Ribulose 5-phosphate (R01056, EC 5.3.1.6). Catalysed by ribose 5-phosphate isomerase A: rpiA (EXZ61_09735).
6) D-Ribose 5-phosphate + D-Xylulose 5-phosphate <=> Sedoheptulose 7-phosphate + D-Glyceraldehyde 3-phosphate. Sedoheptulose 7-phosphate + D-Glyceraldehyde 3-phosphate <=> D-Ribose 5-phosphate + D-Xylulose 5-phosphate (R01641, EC 2.2.1.1). Catalysed by transketolase: tkt (EXZ61_01635).
7) Sedoheptulose 7-phosphate + D-Glyceraldehyde 3-phosphate <=> D-Erythrose 4-phosphate + D-Fructose 6-phosphate (R08575, EC 2.2.1.2). Catalysed by transaldolase: tal (EXZ61_17100).
8) D-Erythrose 4-phosphate + D-Xylulose 5-phosphate <=> D-Fructose 6-phosphate + D-Glyceraldehyde 3-phosphate. D-Fructose 6-phosphate + D-Glyceraldehyde 3-phosphate <=> D-Erythrose 4-phosphate + D-Xylulose 5-phosphate (R01067, EC 2.2.1.1). Catalysed by transketolase: tkt.
9) D-Fructose 6-phosphate <=> alpha-D-Glucose 6-phosphate. alpha-D-Glucose 6-phosphate <=> D-Fructose 6-phosphate (R13199, EC 5.3.1.9). Catalysed by glucose-6-phosphate isomerase: EXZ61_17105.
10) alpha-D-Glucose 6-phosphate <=> beta-D-Glucose 6-phosphate (R02739, EC 5.1.3.15, 5.3.1.9). Catalysed by glucose-6-phosphate 1-epimerase: EXZ61_00980; glucose-6-phosphate isomerase: EXZ61_17105.

Entner-Doudoroff pathway, glucose-6P => glyceraldehyde-3P + pyruvate (module M00008, complete in this genome):
1) beta-D-Glucose 6-phosphate <=> D-Glucono-1,5-lactone 6-phosphate. Reaction R02736 (zwf), as in step 1 of module M00004.
2) D-Glucono-1,5-lactone 6-phosphate <=> 6-Phospho-D-gluconate. Reaction R02035 (EXZ61_08890), as in step 2 of module M00004.
3) 6-Phospho-D-gluconate <=> 2-Dehydro-3-deoxy-6-phospho-D-gluconate. 6-Phospho-D-gluconate <=> 2-Dehydro-3-deoxy-6-phospho-D-gluconate + H2O (R02036, EC 4.2.1.12). Catalysed by phosphogluconate dehydratase: EXZ61_10530.
4) 2-Dehydro-3-deoxy-6-phospho-D-gluconate <=> D-Glyceraldehyde 3-phosphate + Pyruvate (R05605, EC 4.1.2.14). Catalysed by 2-dehydro-3-deoxyphosphogluconate aldolase / (4S)-4-hydroxy-2-oxoglutarate aldolase: eda (EXZ61_10535).

Assimilatory nitrate reduction, nitrate => ammonia (module M00531, complete in this genome):
1) Nitrate <=> Nitrite. Nitrite + Acceptor + H2O <=> Nitrate + Reduced acceptor (R00798, EC 1.7.99.-). Catalysed by assimilatory nitrate reductase catalytic subunit: EXZ61_17705.
2) Nitrite <=> Ammonia. Ammonia + 3 NAD+ + 2 H2O <=> Nitrite + 3 NADH + 3 H+ (R00787, EC 1.7.1.4). Catalysed by nitrite reductase [NAD(P)H] small subunit: nirD (EXZ61_17700); nitrite reductase [NAD(P)H] large subunit: EXZ61_17695. Alternatively: Ammonia + 3 NADP+ + 2 H2O <=> Nitrite + 3 NADPH + 3 H+ (R00789, EC 1.7.1.4). Catalysed by nitrite reductase [NAD(P)H] small subunit: nirD; nitrite reductase [NAD(P)H] large subunit: EXZ61_17695.

Phosphate acetyltransferase-acetate kinase pathway, acetyl-CoA => acetate (module M00579, complete in this genome):
1) Acetyl-CoA <=> Acetyl phosphate. Acetyl-CoA + Orthophosphate <=> CoA + Acetyl phosphate (R00230, EC 2.3.1.8). Catalysed by phosphate acetyltransferase: EXZ61_02805.
2) Acetyl phosphate <=> Acetate. ATP + Acetate <=> ADP + Acetyl phosphate (R00315, EC 2.7.2.1). Catalysed by acetate kinase: EXZ61_02800.

CAM (Crassulacean acid metabolism), dark (module M00168, complete in this genome):
1) Phosphoenolpyruvate + CO2 <=> Oxaloacetate. Orthophosphate + Oxaloacetate <=> H2O + Phosphoenolpyruvate + CO2 (R00345, EC 4.1.1.31). Catalysed by phosphoenolpyruvate carboxylase: EXZ61_15395.
2) Oxaloacetate <=> (S)-Malate. (S)-Malate + NAD+ <=> Oxaloacetate + NADH + H+ (R00342, EC 1.1.1.37). Catalysed by malate dehydrogenase: EXZ61_15080.

Reductive pentose phosphate cycle (Calvin cycle) (module M00165, partly present):
1) CO2 + D-Ribulose 1,5-bisphosphate <=> 3-Phospho-D-glycerate. Reaction R00024. No gene is listed for this step.
2) 3-Phospho-D-glycerate <=> 3-Phospho-D-glyceroyl phosphate. ATP + 3-Phospho-D-glycerate <=> ADP + 3-Phospho-D-glyceroyl phosphate (R01512, EC 2.7.2.3). Catalysed by phosphoglycerate kinase: EXZ61_02090.
3) 3-Phospho-D-glyceroyl phosphate <=> D-Glyceraldehyde 3-phosphate. D-Glyceraldehyde 3-phosphate + Orthophosphate + NAD+ <=> 3-Phospho-D-glyceroyl phosphate + NADH + H+ (R01061, EC 1.2.1.12). Catalysed by glyceraldehyde 3-phosphate dehydrogenase (phosphorylating): gap (EXZ61_01630).
4) D-Glyceraldehyde 3-phosphate <=> Glycerone phosphate (R01015, EC 5.3.1.1). Catalysed by triosephosphate isomerase (TIM): EXZ61_12615.
5) D-Glyceraldehyde 3-phosphate + Glycerone phosphate <=> D-Fructose 1,6-bisphosphate. D-Fructose 1,6-bisphosphate <=> Glycerone phosphate + D-Glyceraldehyde 3-phosphate (R01068, EC 4.1.2.13). Catalysed by fructose-bisphosphate aldolase, class II: EXZ61_02025.
6) D-Fructose 1,6-bisphosphate <=> D-Fructose 6-phosphate. D-Fructose 1,6-bisphosphate + H2O <=> D-Fructose 6-phosphate + Orthophosphate (R00762, EC 3.1.3.11). Catalysed by fructose-1,6-bisphosphatase I: EXZ61_06515.
7) D-Fructose 6-phosphate + D-Glyceraldehyde 3-phosphate <=> D-Erythrose 4-phosphate + D-Xylulose 5-phosphate. Reaction R01067 (tkt), as in step 8 of module M00004.
8) D-Erythrose 4-phosphate + Glycerone phosphate <=> Sedoheptulose 1,7-bisphosphate. Sedoheptulose 1,7-bisphosphate <=> Glycerone phosphate + D-Erythrose 4-phosphate (R01829, EC 4.1.2.13). Catalysed by fructose-bisphosphate aldolase, class II: EXZ61_02025.
9) From the product of step 7: D-Erythrose 4-phosphate + D-Fructose 6-phosphate <=> Sedoheptulose 7-phosphate + D-Glyceraldehyde 3-phosphate. Reaction R08575 (tal), as in step 7 of module M00004.
10) From the product of step 8: Sedoheptulose 1,7-bisphosphate <=> Sedoheptulose 7-phosphate. Reaction R01845. No gene is listed for this step.
11) Sedoheptulose 7-phosphate + D-Glyceraldehyde 3-phosphate <=> D-Ribose 5-phosphate + D-Xylulose 5-phosphate. Reaction R01641 (tkt), as in step 6 of module M00004.
12) D-Ribose 5-phosphate <=> D-Ribulose 5-phosphate. Reaction R01056 (rpiA), as in step 5 of module M00004.
13) From the product of step 11: D-Xylulose 5-phosphate <=> D-Ribulose 5-phosphate. Reaction R01529 (EXZ61_03780), as in step 4 of module M00004.
14) D-Ribulose 5-phosphate <=> D-Ribulose 1,5-bisphosphate. Reaction R01523. No gene is listed for this step.

Reductive citrate cycle (Arnon-Buchanan cycle) (module M00173, partly present):
1) Acetyl-CoA <=> Pyruvate. Reaction R01196 or R10866. No gene is listed for this step.
2) Pyruvate <=> Phosphoenolpyruvate. ATP + Pyruvate + H2O <=> AMP + Phosphoenolpyruvate + Orthophosphate (R00199, EC 2.7.9.2). Catalysed by pyruvate, water dikinase: EXZ61_08520.
3) Phosphoenolpyruvate <=> Oxaloacetate. Reaction R00345 (EXZ61_15395), as in step 1 of module M00168.
4) Oxaloacetate <=> (S)-Malate. Reaction R00342 (EXZ61_15080), as in step 2 of module M00168.
5) (S)-Malate <=> Fumarate. (S)-Malate <=> Fumarate + H2O (R01082, EC 4.2.1.2). Catalysed by fumarate hydratase, class I: EXZ61_12030.
6) Fumarate <=> Succinate. Quinone + Succinate <=> Hydroquinone + Fumarate (R02164, EC 1.3.5.1). Catalysed by succinate dehydrogenase flavoprotein subunit: EXZ61_15100; succinate dehydrogenase iron-sulfur subunit: EXZ61_15105; succinate dehydrogenase cytochrome b subunit: sdhC (EXZ61_15090); succinate dehydrogenase membrane anchor subunit: sdhD (EXZ61_15095).
7) Succinate <=> Succinyl-CoA. ATP + Succinate + CoA <=> ADP + Orthophosphate + Succinyl-CoA (R00405, EC 6.2.1.5). Catalysed by succinyl-CoA synthetase alpha subunit: sucD (EXZ61_01055); succinyl-CoA synthetase beta subunit: EXZ61_01050.
8) Succinyl-CoA <=> 2-Oxoglutarate. Reaction R01197. No gene is listed for this step.
9) 2-Oxoglutarate <=> Isocitrate. Isocitrate + NADP+ <=> 2-Oxoglutarate + CO2 + NADPH + H+ (R00267, EC 1.1.1.42). Catalysed by isocitrate dehydrogenase: EXZ61_03380, EXZ61_07660.
10) Isocitrate <=> cis-Aconitate. Isocitrate <=> cis-Aconitate + H2O (R01900, EC 4.2.1.3). Catalysed by aconitate hydratase: acnA (EXZ61_19760); aconitate hydratase 2 / 2-methylisocitrate dehydratase: acnB (EXZ61_15065).
11) cis-Aconitate <=> Citrate. Citrate <=> cis-Aconitate + H2O (R01325, EC 4.2.1.3). Catalysed by aconitate hydratase: acnA; aconitate hydratase 2 / 2-methylisocitrate dehydratase: acnB.
12) Citrate <=> (3S)-Citryl-CoA. Reaction R01322. No gene is listed for this step.
13) (3S)-Citryl-CoA <=> Oxaloacetate + Acetyl-CoA. Reaction R00354. No gene is listed for this step.

Lysine degradation, bacteria, L-lysine => glutarate => succinate/acetyl-CoA (module M00957, partly present):
1) L-Lysine <=> 5-Aminopentanamide. L-Lysine + Oxygen <=> 5-Aminopentanamide + CO2 + H2O (R00449, EC 1.13.12.2). Catalysed by lysine 2-monooxygenase: EXZ61_17005.
2) 5-Aminopentanamide <=> 5-Aminopentanoate. 5-Aminopentanamide + H2O <=> 5-Aminopentanoate + Ammonia (R02273, EC 3.5.1.30). Catalysed by 5-aminopentanamidase: EXZ61_17010.
3) 5-Aminopentanoate <=> 5-Oxopentanoate. Reaction R02274. No gene is listed for this step.
4) 5-Oxopentanoate <=> Glutarate. 5-Oxopentanoate + NAD+ + H2O <=> Glutarate + NADH + H+ (R02401, EC 1.2.1.20). Catalysed by succinate-semialdehyde dehydrogenase / glutarate-semialdehyde dehydrogenase: EXZ61_00270, EXZ61_07330.
5) Glutarate + 2-Oxoglutarate <=> (S)-2-Hydroxyglutarate + Succinate. Reaction R12216. No gene is listed for this step.
6) (S)-2-Hydroxyglutarate <=> 2-Oxoglutarate. Reaction R12217. No gene is listed for this step.
7) From the product of step 4: Glutarate <=> Glutaryl-CoA. Glutarate + Succinyl-CoA <=> Glutaryl-CoA + Succinate (R13035, EC 2.8.3.-). Catalysed by glutaryl-CoA transferase: EXZ61_11695.
8) Glutaryl-CoA <=> Crotonoyl-CoA. Glutaryl-CoA + Electron-transferring flavoprotein <=> Crotonoyl-CoA + Reduced electron-transferring flavoprotein + CO2 (R02488, EC 1.3.8.6). Catalysed by glutaryl-CoA dehydrogenase: EXZ61_11735, EXZ61_19475.
9) Crotonoyl-CoA <=> (S)-3-Hydroxybutanoyl-CoA. (S)-3-Hydroxybutanoyl-CoA <=> Crotonoyl-CoA + H2O (R03026, EC 4.2.1.17). Catalysed by enoyl-CoA hydratase: EXZ61_05335; 3-hydroxyacyl-CoA dehydrogenase / enoyl-CoA hydratase / 3-hydroxybutyryl-CoA epimerase: EXZ61_11280.
10) (S)-3-Hydroxybutanoyl-CoA <=> Acetoacetyl-CoA. (S)-3-Hydroxybutanoyl-CoA + NAD+ <=> Acetoacetyl-CoA + NADH + H+ (R01975, EC 1.1.1.35). Catalysed by 3-hydroxyacyl-CoA dehydrogenase / enoyl-CoA hydratase / 3-hydroxybutyryl-CoA epimerase: EXZ61_11280; 3-hydroxyacyl-CoA dehydrogenase: EXZ61_04120, EXZ61_11060.
11) Acetoacetyl-CoA <=> Acetyl-CoA. 2 Acetyl-CoA <=> CoA + Acetoacetyl-CoA (R00238, EC 2.3.1.16, 2.3.1.9). Catalysed by acetyl-CoA C-acetyltransferase: EXZ61_03855, EXZ61_03860, EXZ61_07880, EXZ61_11055, EXZ61_11275, EXZ61_11760, EXZ61_13620, EXZ61_18545, EXZ61_18620; acetyl-CoA acyltransferase: EXZ61_11055, EXZ61_04130.

Formaldehyde assimilation, serine pathway (module M00346, partly present):
1) Glycine <=> L-Serine. 5,10-Methylenetetrahydrofolate + Glycine + H2O <=> Tetrahydrofolate + L-Serine (R00945, EC 2.1.2.1). Catalysed by glycine hydroxymethyltransferase: EXZ61_08720, EXZ61_17735.
2) L-Serine <=> Hydroxypyruvate. Reaction R00588. No gene is listed for this step.
3) Hydroxypyruvate <=> D-Glycerate. D-Glycerate + NAD+ <=> Hydroxypyruvate + NADH + H+ (R01388, EC 1.1.1.81). Catalysed by glyoxylate/hydroxypyruvate/2-ketogluconate reductase: EXZ61_11870; glyoxylate/hydroxypyruvate reductase: EXZ61_18555.
4) D-Glycerate <=> 2-Phospho-D-glycerate. D-Glycerate + ATP <=> 2-Phospho-D-glycerate + ADP (R08572, EC 2.7.1.165). Catalysed by glycerate 2-kinase: EXZ61_06375.
5) 2-Phospho-D-glycerate <=> Phosphoenolpyruvate. 2-Phospho-D-glycerate <=> Phosphoenolpyruvate + H2O (R00658, EC 4.2.1.11). Catalysed by enolase 1/2/3: EXZ61_06840.
6) Phosphoenolpyruvate <=> Oxaloacetate. Reaction R00345 (EXZ61_15395), as in step 1 of module M00168.
7) Oxaloacetate <=> (S)-Malate. Reaction R00342 (EXZ61_15080), as in step 2 of module M00168.
8) (S)-Malate <=> L-Malyl-CoA. Reaction R01256. No gene is listed for this step.
9) L-Malyl-CoA <=> Glyoxylate. Reaction R00473. No gene is listed for this step.
10) Glyoxylate <=> Glycine. Reaction R00588. No gene is listed for this step.

Dimethylsulfoniopropionate (DMSP) degradation, demethylation pathway, DMSP => methanethiol (module M00990, partly present):
1) S,S-Dimethyl-beta-propiothetin <=> 3-(Methylthio)propanoate. Reaction R10333. No gene is listed for this step.
2) 3-(Methylthio)propanoate <=> 3-(Methylthio)propanoyl-CoA. ATP + 3-(Methylthio)propanoate + CoA <=> AMP + Diphosphate + 3-(Methylthio)propanoyl-CoA (R10820, EC 6.2.1.44). Catalysed by 3-(methylthio)propionyl---CoA ligase: EXZ61_11065.
3) 3-(Methylthio)propanoyl-CoA <=> 3-(Methylthio)acryloyl-CoA. 3-(Methylthio)propanoyl-CoA + Acceptor <=> 3-(Methylthio)acryloyl-CoA + Reduced acceptor (R11130, EC 1.3.99.41). Catalysed by 3-(methylsulfanyl)propanoyl-CoA dehydrogenase: EXZ61_04110, EXZ61_07355, EXZ61_11755.
4) 3-(Methylthio)acryloyl-CoA <=> Methanethiol + Acetaldehyde. Reaction R10936. No gene is listed for this step.

Further reactions:
Acetyl-CoA <=> Malonyl-CoA. ATP + Acetyl-CoA + HCO3- <=> ADP + Orthophosphate + Malonyl-CoA (R00742, EC 6.4.1.2). Catalysed by acetyl-CoA carboxylase, biotin carboxylase subunit: accC (EXZ61_05255); acetyl-CoA carboxylase carboxyl transferase subunit alpha: EXZ61_08770; acetyl-CoA carboxylase carboxyl transferase subunit beta: EXZ61_15175; acetyl-CoA carboxylase biotin carboxyl carrier protein: EXZ61_05250.
3-Hydroxypropionyl-CoA <=> Propenoyl-CoA. 3-Hydroxypropionyl-CoA <=> Propenoyl-CoA + H2O (R03045, EC 4.2.1.17). Catalysed by enoyl-CoA hydratase: EXZ61_05335; 3-hydroxyacyl-CoA dehydrogenase / enoyl-CoA hydratase / 3-hydroxybutyryl-CoA epimerase: EXZ61_11280.
Propanoyl-CoA <=> (S)-Methylmalonyl-CoA. ATP + Propanoyl-CoA + HCO3- <=> ADP + Orthophosphate + (S)-Methylmalonyl-CoA (R01859, EC 6.4.1.3). Catalysed by propionyl-CoA carboxylase alpha subunit: EXZ61_07710; propionyl-CoA carboxylase beta subunit: EXZ61_07705.
(R)-Methylmalonyl-CoA <=> Succinyl-CoA (R00833, EC 5.4.99.2). Catalysed by methylmalonyl-CoA mutase: EXZ61_07685.
2-Hydroxymuconate <=> gamma-Oxalocrotonate (R03966, EC 5.3.2.6). Catalysed by 4-oxalocrotonate tautomerase: EXZ61_02920, EXZ61_15960, EXZ61_19855.
2-Hydroxy-5-methyl-cis,cis-muconate <=> 2-Oxo-5-methyl-cis-muconate (R05389, EC 5.3.2.6). Catalysed by 4-oxalocrotonate tautomerase: EXZ61_02920, EXZ61_15960, EXZ61_19855.
Acetoacetyl-CoA <=> (R)-3-Hydroxybutanoyl-CoA. (R)-3-Hydroxybutanoyl-CoA + NADP+ <=> Acetoacetyl-CoA + NADPH + H+ (R01977, EC 1.1.1.36). Catalysed by acetoacetyl-CoA reductase: phbB (EXZ61_07885).
Oxaloacetate + Acetyl-CoA <=> Citrate. Citrate + CoA <=> Acetyl-CoA + H2O + Oxaloacetate (R00351, EC 2.3.3.1). Catalysed by citrate synthase: gltA (EXZ61_15115).
Isocitrate <=> Oxalosuccinate. Isocitrate + NADP+ <=> Oxalosuccinate + NADPH + H+ (R01899, EC 1.1.1.42). Catalysed by isocitrate dehydrogenase: EXZ61_03380, EXZ61_07660.
Oxalosuccinate <=> 2-Oxoglutarate. Oxalosuccinate <=> 2-Oxoglutarate + CO2 (R00268, EC 1.1.1.42). Catalysed by isocitrate dehydrogenase: EXZ61_03380, EXZ61_07660.
2-Oxoglutarate <=> L-Glutamate. L-Glutamate + NADP+ + H2O <=> 2-Oxoglutarate + Ammonia + NADPH + H+ (R00248, EC 1.4.1.13, 1.4.1.3). Catalysed by glutamate dehydrogenase (NAD(P)+): EXZ61_12515; glutamate synthase (NADPH) large chain: EXZ61_04720; glutamate synthase (NADPH) small chain: EXZ61_04725.
5-Carboxy-2-pentenoyl-CoA <=> (3S)-3-Hydroxyadipyl-CoA. 5-Carboxy-2-pentenoyl-CoA + H2O <=> (3S)-3-Hydroxyadipyl-CoA (R06942, EC 4.2.1.17). Catalysed by enoyl-CoA hydratase: EXZ61_05335; 3-hydroxyacyl-CoA dehydrogenase / enoyl-CoA hydratase / 3-hydroxybutyryl-CoA epimerase: EXZ61_11280.
(3S)-3-Hydroxyadipyl-CoA <=> 3-Oxoadipyl-CoA. (3S)-3-Hydroxyadipyl-CoA + NAD+ <=> 3-Oxoadipyl-CoA + NADH + H+ (R06941, EC 1.1.1.157, 1.1.1.35). Catalysed by 3-hydroxybutyryl-CoA dehydrogenase: EXZ61_07585; 3-hydroxyacyl-CoA dehydrogenase / enoyl-CoA hydratase / 3-hydroxybutyryl-CoA epimerase: EXZ61_11280.
3-Oxoadipyl-CoA <=> Succinyl-CoA. Succinyl-CoA + Acetyl-CoA <=> CoA + 3-Oxoadipyl-CoA (R00829, EC 2.3.1.16, 2.3.1.174). Catalysed by acetyl-CoA acyltransferase: EXZ61_11055, EXZ61_04130; 3-oxoadipyl-CoA thiolase: pcaF (EXZ61_16735).
Acetate <=> Acetyl-CoA. ATP + Acetate + CoA <=> AMP + Diphosphate + Acetyl-CoA (R00235, EC 6.2.1.1). Catalysed by acetyl-CoA synthetase: EXZ61_06560, acs (EXZ61_12020).
10-Formyltetrahydrofolate <=> 5,10-Methenyltetrahydrofolate. 5,10-Methenyltetrahydrofolate + H2O <=> 10-Formyltetrahydrofolate + H+ (R01655, EC 3.5.4.9). Catalysed by methylenetetrahydrofolate dehydrogenase (NADP+) / methenyltetrahydrofolate cyclohydrolase: folD (EXZ61_09750).
5,10-Methenyltetrahydrofolate <=> 5,10-Methylenetetrahydrofolate. 5,10-Methylenetetrahydrofolate + NADP+ <=> 5,10-Methenyltetrahydrofolate + NADPH (R01220, EC 1.5.1.5). Catalysed by methylenetetrahydrofolate dehydrogenase (NADP+) / methenyltetrahydrofolate cyclohydrolase: folD.
5,10-Methylenetetrahydrofolate <=> 5-Methyltetrahydrofolate. 5-Methyltetrahydrofolate + NAD+ <=> 5,10-Methylenetetrahydrofolate + NADH + H+ (R07168, EC 1.5.1.54). Catalysed by methylenetetrahydrofolate reductase (NADH): metF (EXZ61_18375).
5-Aminopentanal <=> 5-Aminopentanoate. 5-Aminopentanal + NAD+ + H2O <=> 5-Aminopentanoate + NADH + H+ (R12215, EC 1.2.1.19). Catalysed by aminobutyraldehyde dehydrogenase: EXZ61_11575.
(2R)-3-Sulfolactate <=> 3-Sulfopyruvate. (2R)-3-Sulfolactate + NAD+ <=> 3-Sulfopyruvate + NADH + H+ (R07136, EC 1.1.1.37). Catalysed by malate dehydrogenase: EXZ61_15080.
D-Galactonate <=> 2-Dehydro-3-deoxy-D-galactonate. D-Galactonate <=> 2-Dehydro-3-deoxy-D-galactonate + H2O (R03033, EC 4.2.1.6). Catalysed by galactonate dehydratase: EXZ61_07295.
L-Aspartate <=> 4-Phospho-L-aspartate. ATP + L-Aspartate <=> ADP + 4-Phospho-L-aspartate (R00480, EC 2.7.2.4). Catalysed by aspartate kinase: EXZ61_09875.
4-Phospho-L-aspartate <=> L-Aspartate 4-semialdehyde. L-Aspartate 4-semialdehyde + Orthophosphate + NADP+ <=> 4-Phospho-L-aspartate + NADPH + H+ (R02291, EC 1.2.1.11). Catalysed by aspartate-semialdehyde dehydrogenase: EXZ61_06290, asd (EXZ61_15145).
5-Carboxymethyl-2-hydroxymuconate <=> 5-Carboxy-2-oxohept-3-enedioate (R04379, EC 5.3.3.10). Catalysed by 5-carboxymethyl-2-hydroxymuconate isomerase: EXZ61_13585.
2-Dehydro-3-deoxy-D-gluconate <=> 2-Dehydro-3-deoxy-6-phospho-D-gluconate. ATP + 2-Dehydro-3-deoxy-D-gluconate <=> ADP + 2-Dehydro-3-deoxy-6-phospho-D-gluconate (R01541, EC 2.7.1.45). Catalysed by 2-dehydro-3-deoxygluconokinase: EXZ61_20060.
3-Oxopropanoate <=> Acetyl-CoA. 3-Oxopropanoate + CoA + NAD+ <=> Acetyl-CoA + CO2 + NADH + H+ (R00705, EC 1.2.1.18, 1.2.1.27). Catalysed by malonate-semialdehyde dehydrogenase (acetylating) / methylmalonate-semialdehyde dehydrogenase: EXZ61_05115, EXZ61_21535.
3-Oxopropanoate <=> Acetyl-CoA. 3-Oxopropanoate + CoA + NADP+ <=> Acetyl-CoA + CO2 + NADPH + H+ (R00706, EC 1.2.1.18). Catalysed by malonate-semialdehyde dehydrogenase (acetylating) / methylmalonate-semialdehyde dehydrogenase: EXZ61_05115, EXZ61_21535.
D-Fructose 6-phosphate <=> D-Fructose 1,6-bisphosphate. ATP + D-Fructose 6-phosphate <=> ADP + D-Fructose 1,6-bisphosphate (R00756, EC 2.7.1.11). Catalysed by 6-phosphofructokinase 2: EXZ61_07890.
(S)-Malate <=> Pyruvate + CO2. (S)-Malate + NADP+ <=> Pyruvate + CO2 + NADPH + H+ (R00216, EC 1.1.1.40). Catalysed by malate dehydrogenase (oxaloacetate-decarboxylating)(NADP+): EXZ61_03720, EXZ61_20130.
Sulfate <=> Adenylyl sulfate. ATP + Sulfate <=> Diphosphate + Adenylyl sulfate (R00529, EC 2.7.7.4). Catalysed by sulfate adenylyltransferase subunit 1: EXZ61_09350; sulfate adenylyltransferase subunit 2: cysD (EXZ61_09355).
3'-Phosphoadenylyl sulfate <=> Sulfite. Thioredoxin + 3'-Phosphoadenylyl sulfate <=> Thioredoxin disulfide + Sulfite + Adenosine 3',5'-bisphosphate (R02021, EC 1.8.4.8). Catalysed by phosphoadenosine phosphosulfate reductase: EXZ61_09360.
Sulfite <=> Hydrogen sulfide. Hydrogen sulfide + 3 NADP+ + 3 H2O <=> Sulfite + 3 NADPH + 3 H+ (R00858, EC 1.8.1.2). Catalysed by sulfite reductase (NADPH) hemoprotein beta-component: EXZ61_09370.
(Z)-But-2-ene-1,2,3-tricarboxylate <=> (2S,3R)-3-Hydroxybutane-1,2,3-tricarboxylate. (2S,3R)-3-Hydroxybutane-1,2,3-tricarboxylate <=> (Z)-But-2-ene-1,2,3-tricarboxylate + H2O (R04425, EC 4.2.1.99). Catalysed by aconitate hydratase 2 / 2-methylisocitrate dehydratase: acnB; aconitate hydratase A / 2-methylisocitrate dehydratase: acnA.
Acetaldehyde <=> Acetate. Acetaldehyde + NAD+ + H2O <=> Acetate + NADH + H+ (R00710, EC 1.2.1.3). Catalysed by aldehyde dehydrogenase (NAD+): EXZ61_21485.
Acetaldehyde <=> Acetate. Acetaldehyde + NADP+ + H2O <=> Acetate + NADPH + H+ (R00711, EC 1.2.1.-). Catalysed by aldehyde dehydrogenase: EXZ61_04365.
Glycolaldehyde <=> Glycolate. Glycolaldehyde + NAD+ + H2O <=> Glycolate + NADH + H+ (R01333, EC 1.2.1.21). Catalysed by lactaldehyde dehydrogenase / glycolaldehyde dehydrogenase: EXZ61_07300.
Glycolate <=> Glyoxylate. Glycolate + NADP+ <=> Glyoxylate + NADPH + H+ (R00465, EC 1.1.1.79). Catalysed by glyoxylate/hydroxypyruvate/2-ketogluconate reductase: EXZ61_11870; glyoxylate/hydroxypyruvate reductase: EXZ61_18555.
Glycolate <=> Glyoxylate. Glycolate + Oxygen <=> Glyoxylate + Hydrogen peroxide (R00475, EC 1.1.3.15). Catalysed by glycolate dehydrogenase FAD-linked subunit: EXZ61_01275; glycolate dehydrogenase FAD-binding subunit: glcE (EXZ61_20955); glycolate dehydrogenase iron-sulfur subunit: glcF (EXZ61_20950).
Glycolate <=> Glyoxylate. Glycolate + Acceptor <=> Glyoxylate + Reduced acceptor (R00476, EC 1.1.99.14). Catalysed by glycolate dehydrogenase FAD-linked subunit: EXZ61_01275; glycolate dehydrogenase FAD-binding subunit: glcE; glycolate dehydrogenase iron-sulfur subunit: glcF.
Fumarate + Acetoacetate <=> 4-Fumarylacetoacetate. Acetoacetate + Fumarate <=> 4-Fumarylacetoacetate + H2O (R01364, EC 3.7.1.2). Catalysed by fumarylacetoacetase: fahA (EXZ61_00820); fumarylacetoacetate (FAA) hydrolase: EXZ61_01790.
(S)-Malate <=> Glyoxylate. (S)-Malate + CoA <=> Acetyl-CoA + H2O + Glyoxylate (R00472, EC 2.3.3.9). Catalysed by malate synthase: EXZ61_03165.
Pyruvate <=> Phosphoenolpyruvate. ATP + Pyruvate <=> ADP + Phosphoenolpyruvate (R00200, EC 2.7.1.40). Catalysed by pyruvate kinase: pyk (EXZ61_02030), EXZ61_02815, pyk (EXZ61_03685).
Phosphonoacetaldehyde <=> Phosphonoacetate. Phosphonoacetaldehyde + NAD+ + H2O <=> Phosphonoacetate + NADH + H+ (R04251, EC 1.2.1.-). Catalysed by phosphonoacetaldehyde dehydrogenase: phnY (EXZ61_00855).
Phosphonoacetate <=> Acetate. Phosphonoacetate + H2O <=> Acetate + Orthophosphate (R00318, EC 3.11.1.2). Catalysed by phosphonoacetate hydrolase: phnA (EXZ61_00860).
Pyruvate <=> Acetyl-CoA. Pyruvate + CoA + NAD+ <=> Acetyl-CoA + CO2 + NADH + H+ (R00209, EC 1.2.1.104). Catalysed by pyruvate dehydrogenase E1 component: aceE (EXZ61_09765), mdeB (EXZ61_15810); dihydrolipoyl dehydrogenase: lpdA (EXZ61_09775), lpdA (EXZ61_11495), EXZ61_21640; pyruvate dehydrogenase E2 component (dihydrolipoyllysine-residue acetyltransferase): aceF (EXZ61_09770).
Succinate semialdehyde <=> Succinate. Succinate semialdehyde + NAD+ + H2O <=> Succinate + NADH + H+ (R00713, EC 1.2.1.16). Catalysed by succinate-semialdehyde dehydrogenase / glutarate-semialdehyde dehydrogenase: EXZ61_00270, EXZ61_07330.
Succinate semialdehyde <=> Succinate. Succinate semialdehyde + NADP+ + H2O <=> Succinate + NADPH + H+ (R00714, EC 1.2.1.16, 1.2.1.79). Catalysed by succinate-semialdehyde dehydrogenase / glutarate-semialdehyde dehydrogenase: EXZ61_00270, EXZ61_07330.
(S)-3-Hydroxybutanoyl-CoA <=> Acetoacetyl-CoA. (S)-3-Hydroxybutanoyl-CoA + NADP+ <=> Acetoacetyl-CoA + NADPH + H+ (R01976, EC 1.1.1.157). Catalysed by 3-hydroxybutyryl-CoA dehydrogenase: EXZ61_07585.
Oxaloacetate <=> Phosphoenolpyruvate. GTP + Oxaloacetate <=> GDP + Phosphoenolpyruvate + CO2 (R00431, EC 4.1.1.32). Catalysed by phosphoenolpyruvate carboxykinase (GTP): EXZ61_21225.
Oxaloacetate <=> Phosphoenolpyruvate. ITP + Oxaloacetate <=> IDP + Phosphoenolpyruvate + CO2 (R00726, EC 4.1.1.32). Catalysed by phosphoenolpyruvate carboxykinase (GTP): EXZ61_21225.
L-Glutamate <=> L-Glutamine. 2 L-Glutamate + NADP+ <=> L-Glutamine + 2-Oxoglutarate + NADPH + H+ (R00114, EC 1.4.1.13). Catalysed by glutamate synthase (NADPH) large chain: EXZ61_04720; glutamate synthase (NADPH) small chain: EXZ61_04725.
L-Glutamate <=> 2-Oxoglutarate. L-Glutamate + NAD+ + H2O <=> 2-Oxoglutarate + Ammonia + NADH + H+ (R00243, EC 1.4.1.3). Catalysed by glutamate dehydrogenase (NAD(P)+): EXZ61_12515.
2-Oxoglutarate <=> Succinyl-CoA. 2-Oxoglutarate + CoA + NAD+ <=> Succinyl-CoA + CO2 + NADH + H+ (R08549, EC 1.2.1.105). Catalysed by 2-oxoglutarate dehydrogenase E1 component: EXZ61_11505; dihydrolipoyl dehydrogenase: lpdA, EXZ61_21640; 2-oxoglutarate dehydrogenase E2 component (dihydrolipoamide succinyltransferase): odhB (EXZ61_11500).
4-Aminobutanoate <=> Succinate semialdehyde. 4-Aminobutanoate + 2-Oxoglutarate <=> Succinate semialdehyde + L-Glutamate (R01648, EC 2.6.1.19). Catalysed by 4-aminobutyrate aminotransferase: gabT (EXZ61_10810).
L-Glutamate <=> L-Glutamyl-tRNA(Glu). tRNA(Glu) + L-Glutamate + ATP <=> L-Glutamyl-tRNA(Glu) + Diphosphate + AMP (R05578, EC 6.1.1.17). Catalysed by glutamyl-tRNA synthetase: EXZ61_06675.
L-Glutamyl-tRNA(Glu) <=> (S)-4-Amino-5-oxopentanoate. L-Glutamyl-tRNA(Glu) + NADPH + H+ <=> (S)-4-Amino-5-oxopentanoate + tRNA(Glu) + NADP+ (R04109, EC 1.2.1.70). Catalysed by glutamyl-tRNA reductase: EXZ61_05820.
(S)-4-Amino-5-oxopentanoate <=> 5-Aminolevulinate. 5-Aminolevulinate <=> (S)-4-Amino-5-oxopentanoate (R02272, EC 5.4.3.8). Catalysed by glutamate-1-semialdehyde 2,1-aminomutase: EXZ61_06395, hemL (EXZ61_16860).
5-Aminolevulinate <=> Porphobilinogen. 2 5-Aminolevulinate <=> Porphobilinogen + 2 H2O (R00036, EC 4.2.1.24). Catalysed by porphobilinogen synthase: hemB (EXZ61_20610).
Porphobilinogen <=> Hydroxymethylbilane. 4 Porphobilinogen + H2O <=> Hydroxymethylbilane + 4 Ammonia (R00084, EC 2.5.1.61). Catalysed by hydroxymethylbilane synthase: hemC (EXZ61_15390).
Hydroxymethylbilane <=> Uroporphyrinogen III. Hydroxymethylbilane <=> Uroporphyrinogen III + H2O (R03165, EC 4.2.1.75). Catalysed by uroporphyrinogen-III synthase: EXZ61_15385.
